1299998.0 (lanl/friendlyNets): Propanoate metabolism
Organism: Tractidigestivibacter scatoligenes
5 reactions and 14 genes.
The model file names no subsystems; reactions are grouped by the subsystem or pathway that their identifiers have in BiGG, VMH, KEGG or MetaCyc, so a group may be only a fragment of its pathway.

- CoA + 2-Oxobutyrate <=> Propionyl-CoA + Formate in the cytosol. propanoyl-CoA:formate C-propanoyltransferase (EC 2.3.1.-, 2.3.1.54), encoded by WP_059055005.1 or WP_235810738.1 or WP_059052901.1 or WP_059054957.1.
- Phosphate + Propionyl-CoA <=> Propionyl phosphate + CoA in the cytosol. propanoyl-CoA:phosphate propanoyltransferase (EC 2.3.1.-, 2.3.1.222, 2.3.1.8), encoded by WP_059055510.1 or WP_059055498.1 or WP_268873224.1.
- 1,2-Propanediol + NAD <=> L-Lactaldehyde + NADH + H+ in the cytosol. Propane-1,2-diol:NAD+ oxidoreductase (EC 1.1.1.77), encoded by WP_059054737.1.
- 2-Oxopropanal + NADPH + H+ <=> Acetol + NADP in the cytosol. aldose reductase (methylglyoxal) (EC 1.1.1.-), encoded by WP_059054953.1 or WP_059053884.1 or WP_059055938.1 or WP_059053683.1.
- Propanal + NADH + H+ <=> Optal + NAD in the cytosol. Propane-1,3-diol:NAD+ 1-oxidoreductase (EC 1.1.1.1, 1.1.1.202), encoded by WP_082667270.1 or WP_059054742.1.